One subsystem of MDAMB_231 (SysBioChalmers/EnzymeConstrained_humanModels), a genome-scale metabolic model of Homo sapiens: 59 reactions and 17 genes.

- CMP-N-acetylneuraminate + l2fn2m2masn => CMP + H+ + keratan sulfate I biosynthesis, precursor 1 in the Golgi apparatus. HMR_7335 (EC 2.4.99.6), encoded by ST3GAL4 or ST3GAL3.
- keratan sulfate I biosynthesis, precursor 1 + UDP-N-acetylglucosamine => H+ + keratan sulfate I biosynthesis, precursor 2 + UDP in the Golgi apparatus. HMR_7336, encoded by B3GNT2 or B4GAT1 or QTGAL or B3GNT4 or B3GNT8 or B3GNT3.
- keratan sulfate I biosynthesis, precursor 2 + UDP-galactose => H+ + keratan sulfate I biosynthesis, precursor 3 + UDP in the Golgi apparatus. HMR_7337, encoded by B4GALT1 or B4GALT2 or B4GALT5 or B4GALT3.
- keratan sulfate I biosynthesis, precursor 3 + UDP-N-acetylglucosamine => H+ + keratan sulfate I biosynthesis, precursor 4 + UDP in the Golgi apparatus. HMR_7338, encoded by B3GNT2 or B4GAT1 or QTGAL or B3GNT4 or B3GNT8 or B3GNT3.
- keratan sulfate I biosynthesis, precursor 4 + PAPS => H+ + keratan sulfate I biosynthesis, precursor 5 + PAP in the Golgi apparatus. HMR_7339 (EC 2.8.2.-), encoded by CHST2.
- keratan sulfate I biosynthesis, precursor 5 + UDP-galactose => H+ + keratan sulfate I biosynthesis, precursor 6 + UDP in the Golgi apparatus. HMR_7340, encoded by B4GALT1 or B4GALT2 or B4GALT5 or B4GALT3.
- keratan sulfate I biosynthesis, precursor 6 + UDP-N-acetylglucosamine => H+ + keratan sulfate I biosynthesis, precursor 7 + UDP in the Golgi apparatus. HMR_7341, encoded by B3GNT2 or B4GAT1 or QTGAL or B3GNT4 or B3GNT8 or B3GNT3.
- keratan sulfate I biosynthesis, precursor 7 + PAPS => H+ + keratan sulfate I biosynthesis, precursor 8 + PAP in the Golgi apparatus. HMR_7342 (EC 2.8.2.-), encoded by CHST2.
- keratan sulfate I biosynthesis, precursor 8 + UDP-galactose => H+ + keratan sulfate I biosynthesis, precursor 9 + UDP in the Golgi apparatus. HMR_7343, encoded by B4GALT1 or B4GALT2 or B4GALT5 or B4GALT3.
- keratan sulfate I biosynthesis, precursor 9 + UDP-N-acetylglucosamine => H+ + keratan sulfate I biosynthesis, precursor 10 + UDP in the Golgi apparatus. HMR_7344, encoded by B3GNT2 or B4GAT1 or QTGAL or B3GNT4 or B3GNT8 or B3GNT3.
- keratan sulfate I biosynthesis, precursor 10 + PAPS => H+ + keratan sulfate I biosynthesis, precursor 11 + PAP in the Golgi apparatus. HMR_7345 (EC 2.8.2.-), encoded by CHST2.
- keratan sulfate I biosynthesis, precursor 11 + UDP-galactose => H+ + keratan sulfate I biosynthesis, precursor 12 + UDP in the Golgi apparatus. HMR_7346, encoded by B4GALT1 or B4GALT2 or B4GALT5 or B4GALT3.
- keratan sulfate I biosynthesis, precursor 12 + UDP-N-acetylglucosamine => H+ + keratan sulfate I biosynthesis, precursor 13 + UDP in the Golgi apparatus. HMR_7347, encoded by B3GNT2 or B4GAT1 or QTGAL or B3GNT4 or B3GNT8 or B3GNT3.
- keratan sulfate I biosynthesis, precursor 13 + PAPS => H+ + keratan sulfate I biosynthesis, precursor 14 + PAP in the Golgi apparatus. HMR_7348 (EC 2.8.2.-), encoded by CHST2.
- keratan sulfate I biosynthesis, precursor 14 + UDP-galactose => H+ + keratan sulfate I biosynthesis, precursor 15 + UDP in the Golgi apparatus. HMR_7349, encoded by B4GALT1 or B4GALT2 or B4GALT5 or B4GALT3.
- keratan sulfate I biosynthesis, precursor 15 + UDP-N-acetylglucosamine => H+ + keratan sulfate I biosynthesis, precursor 16 + UDP in the Golgi apparatus. HMR_7350, encoded by B3GNT2 or B4GAT1 or QTGAL or B3GNT4 or B3GNT8 or B3GNT3.
- keratan sulfate I biosynthesis, precursor 16 + PAPS => H+ + keratan sulfate I biosynthesis, precursor 17 + PAP in the Golgi apparatus. HMR_7351 (EC 2.8.2.-), encoded by CHST2.
- keratan sulfate I biosynthesis, precursor 17 + UDP-galactose => H+ + keratan sulfate I biosynthesis, precursor 18 + UDP in the Golgi apparatus. HMR_7352, encoded by B4GALT1 or B4GALT2 or B4GALT5 or B4GALT3.
- keratan sulfate I biosynthesis, precursor 18 + UDP-N-acetylglucosamine => H+ + keratan sulfate I biosynthesis, precursor 19 + UDP in the Golgi apparatus. HMR_7353, encoded by B3GNT2 or B4GAT1 or QTGAL or B3GNT4 or B3GNT8 or B3GNT3.
- keratan sulfate I biosynthesis, precursor 19 + PAPS => H+ + keratan sulfate I biosynthesis, precursor 20 + PAP in the Golgi apparatus. HMR_7354 (EC 2.8.2.-), encoded by CHST2.
- keratan sulfate I biosynthesis, precursor 20 + UDP-galactose => H+ + keratan sulfate I biosynthesis, precursor 21 + UDP in the Golgi apparatus. HMR_7355, encoded by B4GALT1 or B4GALT2 or B4GALT5 or B4GALT3.
- keratan sulfate I biosynthesis, precursor 21 + UDP-N-acetylglucosamine => H+ + keratan sulfate I biosynthesis, precursor 22 + UDP in the Golgi apparatus. HMR_7356, encoded by B3GNT2 or B4GAT1 or QTGAL or B3GNT4 or B3GNT8 or B3GNT3.
- keratan sulfate I biosynthesis, precursor 22 + PAPS => H+ + keratan sulfate I biosynthesis, precursor 23 + PAP in the Golgi apparatus. HMR_7357 (EC 2.8.2.-), encoded by CHST2.
- keratan sulfate I biosynthesis, precursor 23 + UDP-galactose => H+ + keratan sulfate I biosynthesis, precursor 24 + UDP in the Golgi apparatus. HMR_7358, encoded by B4GALT1 or B4GALT2 or B4GALT5 or B4GALT3.
- keratan sulfate I biosynthesis, precursor 24 + UDP-N-acetylglucosamine => H+ + keratan sulfate I biosynthesis, precursor 25 + UDP in the Golgi apparatus. HMR_7359, encoded by B3GNT2 or B4GAT1 or QTGAL or B3GNT4 or B3GNT8 or B3GNT3.
- keratan sulfate I biosynthesis, precursor 25 + PAPS => H+ + keratan sulfate I biosynthesis, precursor 26 + PAP in the Golgi apparatus. HMR_7360 (EC 2.8.2.-), encoded by CHST2.
- keratan sulfate I biosynthesis, precursor 26 + UDP-galactose => H+ + keratan sulfate I biosynthesis, precursor 27 + UDP in the Golgi apparatus. HMR_7361, encoded by B4GALT1 or B4GALT2 or B4GALT5 or B4GALT3.
- keratan sulfate I biosynthesis, precursor 27 + UDP-N-acetylglucosamine => H+ + keratan sulfate I biosynthesis, precursor 28 + UDP in the Golgi apparatus. HMR_7362, encoded by B3GNT2 or B4GAT1 or QTGAL or B3GNT4 or B3GNT8 or B3GNT3.
- keratan sulfate I biosynthesis, precursor 28 + PAPS => H+ + keratan sulfate I biosynthesis, precursor 29 + PAP in the Golgi apparatus. HMR_7363 (EC 2.8.2.-), encoded by CHST2.
- keratan sulfate I biosynthesis, precursor 29 + UDP-galactose => H+ + keratan sulfate I biosynthesis, precursor 30 + UDP in the Golgi apparatus. HMR_7364, encoded by B4GALT1 or B4GALT2 or B4GALT5 or B4GALT3.
- keratan sulfate I biosynthesis, precursor 30 + UDP-N-acetylglucosamine => H+ + keratan sulfate I biosynthesis, precursor 31 + UDP in the Golgi apparatus. HMR_7365, encoded by B3GNT2 or B4GAT1 or QTGAL or B3GNT4 or B3GNT8 or B3GNT3.
- keratan sulfate I biosynthesis, precursor 31 + PAPS => H+ + keratan sulfate I biosynthesis, precursor 32 + PAP in the Golgi apparatus. HMR_7366 (EC 2.8.2.-), encoded by CHST2.
- keratan sulfate I biosynthesis, precursor 32 + UDP-galactose => H+ + keratan sulfate I biosynthesis, precursor 33 + UDP in the Golgi apparatus. HMR_7367, encoded by B4GALT1 or B4GALT2 or B4GALT5 or B4GALT3.
- keratan sulfate I biosynthesis, precursor 33 + UDP-N-acetylglucosamine => H+ + keratan sulfate I biosynthesis, precursor 34 + UDP in the Golgi apparatus. HMR_7368, encoded by B3GNT2 or B4GAT1 or QTGAL or B3GNT4 or B3GNT8 or B3GNT3.
- keratan sulfate I biosynthesis, precursor 34 + PAPS => H+ + keratan sulfate I biosynthesis, precursor 35 + PAP in the Golgi apparatus. HMR_7369 (EC 2.8.2.-), encoded by CHST2.
- keratan sulfate I biosynthesis, precursor 35 + UDP-galactose => H+ + keratan sulfate I biosynthesis, precursor 36 + UDP in the Golgi apparatus. HMR_7370, encoded by B4GALT1 or B4GALT2 or B4GALT5 or B4GALT3.
- keratan sulfate I biosynthesis, precursor 36 + PAPS => H+ + keratan sulfate I + PAP in the Golgi apparatus. HMR_7371 (EC 2.8.2.17, 2.8.2.21), encoded by CHST3 or CHST7.
- CMP-N-acetylneuraminate + core 2 => CMP + H+ + keratan sulfate II biosynthesis, precursor 1 in the Golgi apparatus. HMR_7442 (EC 2.4.99.4), encoded by ST3GAL1 or ST3GAL4 or ST3GAL2.
- keratan sulfate II biosynthesis, precursor 1 + UDP-galactose => H+ + keratan sulfate II biosynthesis, precursor 2 + UDP in the Golgi apparatus. HMR_7443, encoded by B4GALT1 or B4GALT2 or B4GALT5 or B4GALT3.
- keratan sulfate II biosynthesis, precursor 2 + UDP-N-acetylglucosamine => H+ + keratan sulfate II biosynthesis, precursor 3 + UDP in the Golgi apparatus. HMR_7444, encoded by B3GNT2 or B4GAT1 or QTGAL or B3GNT4 or B3GNT8 or B3GNT3.
- keratan sulfate II biosynthesis, precursor 3 + UDP-galactose => H+ + keratan sulfate II biosynthesis, precursor 4 + UDP in the Golgi apparatus. HMR_7445, encoded by B4GALT1 or B4GALT2 or B4GALT5 or B4GALT3.
- keratan sulfate II biosynthesis, precursor 4 + UDP-N-acetylglucosamine => H+ + keratan sulfate II biosynthesis, precursor 5 + UDP in the Golgi apparatus. HMR_7446, encoded by B3GNT2 or B4GAT1 or QTGAL or B3GNT4 or B3GNT8 or B3GNT3.
- keratan sulfate II biosynthesis, precursor 5 + PAPS => H+ + keratan sulfate II biosynthesis, precursor 6 + PAP in the Golgi apparatus. HMR_7447 (EC 2.8.2.-), encoded by CHST2.
- keratan sulfate II biosynthesis, precursor 6 + UDP-galactose => H+ + keratan sulfate II biosynthesis, precursor 7 + UDP in the Golgi apparatus. HMR_7448, encoded by B4GALT1 or B4GALT2 or B4GALT5 or B4GALT3.
- keratan sulfate II biosynthesis, precursor 7 + UDP-N-acetylglucosamine => H+ + keratan sulfate II biosynthesis, precursor 8 + UDP in the Golgi apparatus. HMR_7449, encoded by B3GNT2 or B4GAT1 or QTGAL or B3GNT4 or B3GNT8 or B3GNT3.
- keratan sulfate II biosynthesis, precursor 8 + PAPS => H+ + keratan sulfate II biosynthesis, precursor 9 + PAP in the Golgi apparatus. HMR_7450 (EC 2.8.2.-), encoded by CHST2.
- keratan sulfate II biosynthesis, precursor 9 + UDP-galactose => H+ + keratan sulfate II biosynthesis, precursor 10 + UDP in the Golgi apparatus. HMR_7451, encoded by B4GALT1 or B4GALT2 or B4GALT5 or B4GALT3.
- keratan sulfate II biosynthesis, precursor 10 + PAPS => H+ + keratan sulfate II (core 2-linked) + PAP in the Golgi apparatus. HMR_7452 (EC 2.8.2.17, 2.8.2.21), encoded by CHST3 or CHST7.
- core 4 + 2 UDP-galactose => 2 H+ + keratan sulfate II (core 4-linked), biosynthesis, precursor 1 + 2 UDP in the Golgi apparatus. HMR_7471, encoded by B4GALT1 or B4GALT2 or B4GALT5 or B4GALT3.
- CMP-N-acetylneuraminate + keratan sulfate II (core 4-linked), biosynthesis, precursor 1 => CMP + H+ + keratan sulfate II (core 4-linked), biosynthesis, precursor 2 in the Golgi apparatus. HMR_7472 (EC 2.4.99.4), encoded by ST3GAL1 or ST3GAL4 or ST3GAL2.
- keratan sulfate II (core 4-linked), biosynthesis, precursor 2 + UDP-N-acetylglucosamine => H+ + keratan sulfate II (core 4-linked), biosynthesis, precursor 3 + UDP in the Golgi apparatus. HMR_7473, encoded by B3GNT2 or B4GAT1 or QTGAL or B3GNT4 or B3GNT8 or B3GNT3.
- keratan sulfate II (core 4-linked), biosynthesis, precursor 3 + UDP-galactose => H+ + keratan sulfate II (core 4-linked), biosynthesis, precursor 4 + UDP in the Golgi apparatus. HMR_7474, encoded by B4GALT1 or B4GALT2 or B4GALT5 or B4GALT3.
- keratan sulfate II (core 4-linked), biosynthesis, precursor 4 + UDP-N-acetylglucosamine => H+ + keratan sulfate II (core 4-linked), biosynthesis, precursor 5 + UDP in the Golgi apparatus. HMR_7475, encoded by B3GNT2 or B4GAT1 or QTGAL or B3GNT4 or B3GNT8 or B3GNT3.
- keratan sulfate II (core 4-linked), biosynthesis, precursor 5 + PAPS => H+ + keratan sulfate II (core 4-linked), biosynthesis, precursor 6 + PAP in the Golgi apparatus. HMR_7476 (EC 2.8.2.-), encoded by CHST2.
- keratan sulfate II (core 4-linked), biosynthesis, precursor 6 + UDP-galactose => H+ + keratan sulfate II (core 4-linked), biosynthesis, precursor 7 + UDP in the Golgi apparatus. HMR_7477, encoded by B4GALT1 or B4GALT2 or B4GALT5 or B4GALT3.
- keratan sulfate II (core 4-linked), biosynthesis, precursor 7 + UDP-N-acetylglucosamine => H+ + keratan sulfate II (core 4-linked), biosynthesis, precursor 8 + UDP in the Golgi apparatus. HMR_7478, encoded by B3GNT2 or B4GAT1 or QTGAL or B3GNT4 or B3GNT8 or B3GNT3.
- keratan sulfate II (core 4-linked), biosynthesis, precursor 8 + PAPS => H+ + keratan sulfate II (core 4-linked), biosynthesis, precursor 9 + PAP in the Golgi apparatus. HMR_7479 (EC 2.8.2.-), encoded by CHST2.
- keratan sulfate II (core 4-linked), biosynthesis, precursor 9 + UDP-galactose => H+ + keratan sulfate II (core 4-linked), biosynthesis, precursor 10 + UDP in the Golgi apparatus. HMR_7480, encoded by B4GALT1 or B4GALT2 or B4GALT5 or B4GALT3.
- keratan sulfate II (core 4-linked), biosynthesis, precursor 10 + PAPS => H+ + keratan sulfate II (core 4-linked) + PAP in the Golgi apparatus. HMR_7481 (EC 2.8.2.17, 2.8.2.21), encoded by CHST3 or CHST7.

Subsystem: Keratan sulfate biosynthesis